# Amino sugar and nucleotide sugar metabolism - Cyanobacterium sp. DS4
KEGG pathway cyd00520
Organism: Cyanobacterium sp. DS4 (Prokaryotes > Bacteria > Cyanobacteriota > Cyanobacterium)
The steps and any description are KEGG's general ones. This genome's genes are matched to them by orthology.
Only part of this genome's gene assignments is listed here.
Class: Metabolism > Glycan biosynthesis and metabolism

[UDP-MurNAc biosynthesis, Fru-6P => UDP-MurNAc (module M00995, complete in this genome)]
Step 1: D-Fructose 6-phosphate => D-Glucosamine 6-phosphate. L-Glutamine + D-Fructose 6-phosphate <=> L-Glutamate + D-Glucosamine 6-phosphate (R00768, EC 2.6.1.16). Catalysed by glutamine---fructose-6-phosphate transaminase (isomerizing): glmS (Dongsha4_16405).
Step 2: D-Glucosamine 6-phosphate <=> alpha-D-Glucosamine 1-phosphate. alpha-D-Glucosamine 1-phosphate <=> D-Glucosamine 6-phosphate (R02060, EC 5.4.2.10). Catalysed by phosphoglucosamine mutase: glmM (Dongsha4_06195).
Step 3: alpha-D-Glucosamine 1-phosphate => N-Acetyl-alpha-D-glucosamine 1-phosphate. Acetyl-CoA + alpha-D-Glucosamine 1-phosphate <=> CoA + N-Acetyl-alpha-D-glucosamine 1-phosphate (R05332, EC 2.3.1.157). Catalysed by bifunctional UDP-N-acetylglucosamine pyrophosphorylase / glucosamine-1-phosphate N-acetyltransferase: glmU (Dongsha4_07970).
Step 4: N-Acetyl-alpha-D-glucosamine 1-phosphate => UDP-N-acetyl-alpha-D-glucosamine. UTP + N-Acetyl-alpha-D-glucosamine 1-phosphate <=> Diphosphate + UDP-N-acetyl-alpha-D-glucosamine (R00416, EC 2.7.7.23). Catalysed by bifunctional UDP-N-acetylglucosamine pyrophosphorylase / glucosamine-1-phosphate N-acetyltransferase: glmU.
Step 5: UDP-N-acetyl-alpha-D-glucosamine => UDP-N-acetyl-3-(1-carboxyvinyl)-D-glucosamine. Phosphoenolpyruvate + UDP-N-acetyl-alpha-D-glucosamine <=> UDP-N-acetyl-3-(1-carboxyvinyl)-D-glucosamine + Orthophosphate (R00660, EC 2.5.1.7). Catalysed by UDP-N-acetylglucosamine 1-carboxyvinyltransferase: murA (Dongsha4_13555).
Step 6: UDP-N-acetyl-3-(1-carboxyvinyl)-D-glucosamine => UDP-N-acetylmuramate. UDP-N-acetylmuramate + NAD+ <=> UDP-N-acetyl-3-(1-carboxyvinyl)-D-glucosamine + NADH + H+ (R03191, EC 1.3.1.98). Catalysed by UDP-N-acetylmuramate dehydrogenase: murB (Dongsha4_10160). Alternatively: UDP-N-acetylmuramate + NADP+ <=> UDP-N-acetyl-3-(1-carboxyvinyl)-D-glucosamine + NADPH + H+ (R03192, EC 1.3.1.98). Catalysed by UDP-N-acetylmuramate dehydrogenase: murB.

[Further reactions]
- 1,6-Anhydro-N-acetyl-beta-muramate => N-Acetylmuramic acid 6-phosphate. ATP + 1,6-Anhydro-N-acetyl-beta-muramate + H2O <=> ADP + N-Acetylmuramic acid 6-phosphate (R12755, EC 2.7.1.170). Catalysed by anhydro-N-acetylmuramic acid kinase: Dongsha4_08340.
- D-Mannose 1-phosphate <=> GDP-mannose. GTP + D-Mannose 1-phosphate <=> Diphosphate + GDP-mannose (R00885, EC 2.7.7.13). Catalysed by mannose-1-phosphate guanylyltransferase: Dongsha4_05945.
- UDP-glucose <=> UDP-alpha-D-galactose (R00291, EC 5.1.3.2). Catalysed by UDP-glucose 4-epimerase: galE (Dongsha4_02235).
- UDP-N-acetyl-alpha-D-glucosamine <=> UDP-N-acetyl-D-mannosamine (R00420, EC 5.1.3.14). Catalysed by UDP-N-acetylglucosamine 2-epimerase (non-hydrolysing): wecB (Dongsha4_06200).
- N-Acetyl-D-glucosamine 6-phosphate => D-Glucosamine 6-phosphate. N-Acetyl-D-glucosamine 6-phosphate + H2O <=> D-Glucosamine 6-phosphate + Acetate (R02059, EC 3.5.1.25). Catalysed by N-acetylglucosamine-6-phosphate deacetylase: nagA (Dongsha4_05010).
- N-Acetylmuramic acid 6-phosphate <=> N-Acetyl-D-glucosamine 6-phosphate. (R)-Lactate + N-Acetyl-D-glucosamine 6-phosphate <=> N-Acetylmuramic acid 6-phosphate + H2O (R08555, EC 4.2.1.126). Catalysed by N-acetylmuramic acid 6-phosphate etherase: murQ (Dongsha4_10980).

[Modules complete in this genome]
- UDP-GlcNAc biosynthesis, prokaryotes, Fru-6P => UDP-GlcNAc (M00909)
- UDP-MurNAc biosynthesis, Fru-6P => UDP-MurNAc (M00995)
- GDP-Man biosynthesis, Fru-6P => GDP-Man (M01000)
